KBase model GCF_000027165.1: Fatty acid biosynthesis
Organism: Streptococcus mitis B6
18 reactions and 7 genes.
The model file names no subsystems; reactions are grouped by the subsystem or pathway that their identifiers have in BiGG, VMH, KEGG or MetaCyc, so a group may be only a fragment of its pathway.

1. biotin-carboxyl-carrier-protein:carbon-dioxide ligase (ADP-forming), EC 6.3.4.14
   ATP + H2CO3 + Holo-[carboxylase] ⇌ ADP + Phosphate + H+ + Carboxybiotin-carboxyl-carrier protein  (cytosol)
   Genes: smi_1678 and smi_1676 and smi_0511
   KEGG R04385

2. [Acyl-carrier-protein] acetyltransferase
   CoA + H+ + hexadecanoyl-acp ⇌ Palmitoyl-CoA + ACP  (cytosol)
   Genes: smi_1681

3. Malonyl-CoA:[acyl-carrier-protein] S-malonyltransferase, EC 2.3.1.39, 2.3.1.85, 2.3.1.86
   H+ + Malonyl-CoA + ACP ⇌ CoA + Malonyl-acyl-carrierprotein-  (cytosol)
   Genes: smi_1681
   KEGG R01626

4. butyryl-[acyl-carrier protein]:malonyl-[acyl-carrier-protein] C-acyltransferase (decarboxylating), EC 2.3.1.179, 2.3.1.180, 2.3.1.41
   Butyryl-ACP + Malonyl-acyl-carrierprotein- → CO2 + 3-Oxohexanoyl-[acp] + ACP  (cytosol)
   Genes: smi_1684 and smi_1679
   KEGG R04952

5. (3R)-3-Hydroxyhexanoyl-[acyl-carrier-protein]:NADP+ oxidoreductase, EC 1.1.1.100, 2.3.1.85, 2.3.1.86
   NADP + D-3-Hydroxyhexanoyl-[acp] ⇌ NADPH + 3-Oxohexanoyl-[acp]  (cytosol)
   Genes: smi_1680
   KEGG R04953

6. acetyl-CoA:[acyl-carrier-protein] S-acetyltransferase, EC 2.3.1.179, 2.3.1.180, 2.3.1.38
   Acetyl-CoA + ACP ⇌ CoA + Acetyl-ACP  (cytosol)
   Genes: smi_1684 and smi_1679
   KEGG R01624

7. Acyl-[acyl-carrier-protein]:malonyl-[acyl-carrier-protein] C-acyltransferase (decarboxylating), EC 2.3.1.179, 2.3.1.180, 2.3.1.41
   Malonyl-acyl-carrierprotein- + Acetyl-ACP → CO2 + Acetoacetyl-ACP + ACP  (cytosol)
   Genes: smi_1684 and smi_1679
   KEGG R04355

8. (3R)-3-Hydroxybutanoyl-[acyl-carrier protein]:NADP+ oxidoreductase, EC 1.1.1.100, 2.3.1.85, 2.3.1.86
   NADP + (R)-3-Hydroxybutanoyl-[acyl-carrier protein] ⇌ NADPH + Acetoacetyl-ACP  (cytosol)
   Genes: smi_1680
   KEGG R04533

9. hexanoyl-[acyl-carrier protein]:malonyl-[acyl-carrier-protein] C-acyltransferase (decarboxylating), EC 2.3.1.179, 2.3.1.180, 2.3.1.41
   H+ + Hexanoyl-ACP + Malonyl-acyl-carrierprotein- → CO2 + 3-oxooctanoyl-acp + ACP  (cytosol)
   Genes: smi_1684 and smi_1679
   KEGG R04957

10. (3R)-3-Hydroxyoctanoyl-[acyl-carrier-protein]:NADP+ oxidoreductase, EC 1.1.1.100, 2.3.1.85, 2.3.1.86
   NADP + (R)-3-Hydroxyoctanoyl-[acyl-carrier protein] ⇌ NADPH + H+ + 3-oxooctanoyl-acp  (cytosol)
   Genes: smi_1680
   KEGG R04536

11. Decanoyl-[acyl-carrier protein]:malonyl-[acyl-carrier-protein] C-acyltransferase (decarboxylating), EC 2.3.1.179, 2.3.1.180, 2.3.1.41
   Decanoyl-ACP + Malonyl-acyl-carrierprotein- → CO2 + 3-oxododecanoyl-acp + ACP  (cytosol)
   Genes: smi_1684 and smi_1679
   KEGG R04963

12. (3R)-3-Hydroxydodecanoyl-[acyl-carrier-protein]:NADP+ oxidoreductase, EC 1.1.1.100, 2.3.1.85, 2.3.1.86
   NADP + D-3-Hydroxydodecanoyl-[acp] ⇌ NADPH + 3-oxododecanoyl-acp  (cytosol)
   Genes: smi_1680
   KEGG R04964

13. dodecanoyl-[acyl-carrier-protein]:malonyl-[acyl-carrier-protein] C-acyltransferase (decarboxylating), EC 2.3.1.179, 2.3.1.180, 2.3.1.41
   Dodecanoyl-ACP + Malonyl-acyl-carrierprotein- → CO2 + 3-oxotetradecanoyl-acp + ACP  (cytosol)
   Genes: smi_1684 and smi_1679
   KEGG R04726

14. (3R)-3-Hydroxytetradecanoyl-[acyl-carrier-protein]:NADP+ oxidoreductase, EC 1.1.1.100, 2.3.1.85, 2.3.1.86
   NADP + HMA ⇌ NADPH + 3-oxotetradecanoyl-acp  (cytosol)
   Genes: smi_1680
   KEGG R04566

15. Tetradecanoyl-[acyl-carrier protein]:malonyl-[acyl-carrier-protein] C-acyltransferase (decarboxylating), EC 2.3.1.179, 2.3.1.180, 2.3.1.41
   Myristoyl-ACP + Malonyl-acyl-carrierprotein- → CO2 + 3-oxohexadecanoyl-acp + ACP  (cytosol)
   Genes: smi_1684 and smi_1679
   KEGG R04968

16. (3R)-3-Hydroxypalmitoyl-[acyl-carrier-protein]:NADP+ oxidoreductase, EC 1.1.1.100, 2.3.1.85, 2.3.1.86
   NADP + R-3-hydroxypalmitoyl-acyl-carrierprotein- ⇌ NADPH + 3-oxohexadecanoyl-acp  (cytosol)
   Genes: smi_1680
   KEGG R04543

17. Octanoyl-[acyl-carrier protein]:malonyl-[acyl-carrier-protein] C-acyltransferase (decarboxylating), EC 2.3.1.179, 2.3.1.180, 2.3.1.41
   Octanoyl-ACP + Malonyl-acyl-carrierprotein- → CO2 + 3-oxodecanoyl-acp + ACP  (cytosol)
   Genes: smi_1684 and smi_1679
   KEGG R04960

18. (3R)-3-Hydroxydecanoyl-[acyl-carrier-protein]:NADP+ oxidoreductase, EC 1.1.1.100, 2.3.1.85, 2.3.1.86
   NADP + (R)-3-Hydroxydecanoyl-[acyl-carrier protein] ⇌ NADPH + H+ + 3-oxodecanoyl-acp  (cytosol)
   Genes: smi_1680
   KEGG R04534